Arginine and proline metabolism in Oscillibacter sp. CAG:241
Subsystem of 1262911.0 (lanl/friendlyNets), a genome-scale metabolic model of Oscillibacter sp. CAG:241. It holds 5 reactions and 6 genes.
The model file names no subsystems; reactions are grouped by the subsystem or pathway that their identifiers have in BiGG, VMH, KEGG or MetaCyc, so a group may be only a fragment of its pathway.

1. Acetyl-CoA:L-glutamate N-acetyltransferase, EC 2.3.1.1
   Acetyl-CoA + L-Glutamate => N-Acetyl-L-glutamate + CoA + H+  (cytosol)
   Genes: CDB27658.1 or CDB25776.1 or CDB27553.1

2. L-Arginine iminohydrolase, EC 3.5.3.6
   L-Arginine + H2O => Citrulline + NH3  (cytosol)
   Genes: CDB26197.1

3. Agmatine iminohydrolase, EC 3.5.3.12
   Agmatine + H2O => N-Carbamoylputrescine + NH3  (cytosol)
   Genes: CDB24933.1

4. Carbamoyl-phosphate:L-ornithine carbamoyltransferase, EC 2.1.3.3
   Ornithine + Carbamoylphosphate => Phosphate + H+ + Citrulline  (cytosol)
   Genes: CDB26196.1

5. L-glutamate 5-semialdehyde dehydratase (spontaneous)
   L-Glutamate5-semialdehyde => 1-Pyrroline-5-carboxylate + H2O + H+  (cytosol)